One subsystem of 1316410.3 (emmamglass/PATHGENN), a genome-scale metabolic model of Streptococcus sp. HSISS1: 7 reactions and 3 genes.
The model file names no subsystems; reactions are grouped by the subsystem or pathway that their identifiers have in BiGG, VMH, KEGG or MetaCyc, so a group may be only a fragment of its pathway.
Identifiers like psuu:Psuf_007680 are KEGG genes, often of other species, which seem to stand in for this genome's matching genes.

- ATP + 4-Amino-5-phosphomethyl-2-methylpyrimidine => ADP + 4-Amino-2-methyl-5-diphosphomethylpyrimidine in the cytosol. ATP:4-amino-2-methyl-5-phosphomethylpyrimidine phosphotransferase (EC 2.7.4.7), no gene assigned.
- 4-Amino-2-methyl-5-diphosphomethylpyrimidine + H+ + 4-Methyl-5--2-phosphoethyl-thiazole => PPi + Thiamine phosphate in the cytosol. Tmp-Ppase (EC 2.5.1.3), no gene assigned.
- Thiamine phosphate + H2O => Thiamin + Phosphate + H+ in the cytosol. Rxnqt-4191.D (EC 3.1.3.-, 3.1.3.100, 3.1.3.2), encoded by psuu:Psuf_007680 or ssah:HSISS4_01697.
- ATP + Thiamin <=> AMP + TPP + H+ in the cytosol. Thiamine Pyrophosphokinase (EC 2.7.6.2), encoded by ssah:HSISS4_01695.
- H2O + TPP <=> Phosphate + H+ + Thiamine phosphate in the cytosol. Thiamin Diphosphate Phosphohydrolase (EC 3.6.1.15), encoded by psuu:Psuf_007680 or ssah:HSISS4_01697.
- Phosphate + H+ + Thiamin => H2O + Thiamine phosphate in the cytosol. Thiamin Monophosphate Phosphohydrolase (EC 3.1.3.-, 3.1.3.100, 3.1.3.2), no gene assigned.
- Pyruvate + H+ + Glyceraldehyde3-phosphate => 1-deoxy-D-xylulose5-phosphate + CO2 in the cytosol. 1-Deoxy-D-xylulose-5-phosphate pyruvate-lyase (carboxylating) (EC 2.2.1.7), no gene assigned.

Genes: psuu:Psuf_007680, ssah:HSISS4_01697, ssah:HSISS4_01695

Subsystem: Thiamine metabolism